One subsystem of AGORA2 Clostridium botulinum B1 str Okra, a genome-scale metabolic model of Clostridium botulinum B1 str Okra, version 2.01: 11 reactions and 20 genes.

1. glutamate racemase, EC 5.1.1.3
   D-Glutamate <-> L-glutamate  (cytosol)
   Genes: 498213.7.3679.peg

2. L-Alanine Transaminase, EC 2.6.1.2
   2-Oxoglutarate + L-alanine <-> L-glutamate + Pyruvate  (cytosol)
   Genes: 498213.7.1859.peg

3. ATP:L-glutamate 1-phosphotransferase
   ATP + L-glutamate + proton <-> ADP + L-Glutamyl 1-phosphate  (cytosol)
   Genes: WP_003399035.1 or CLD_RS01355

4. Glutamine Synthetase, EC 6.3.1.2
   ATP + L-glutamate + Ammonium -> ADP + L-glutamine + proton + hydrogenphosphate  (cytosol)
   Genes: 498213.7.3680_20.peg

5. L-Glutamine:D-glutamyl-peptide 5-glutamyltransferase
   D-Glutamyl-peptide + L-glutamine <-> 5-L-Glutamyl-D-glutamyl-peptide + Ammonium  (cytosol)
   Genes: CLD_RS11585 or WP_003400727.1

6. glutaminase, EC 1.4.1.13, 1.4.7.1, 3.5.1.2, 3.5.1.38, 4.3.3.6, 6.3.4.2, 6.3.5.2, 6.3.5.4, 6.3.5.5
   L-glutamine + Water -> L-glutamate + Ammonium  (cytosol)
   Genes: 498213.7.2892.peg

7. Glutamate Decarboxylase, EC 4.1.1.15
   L-glutamate + proton -> 4-Aminobutanoate + Carbon dioxide  (cytosol)
   Genes: (CLD_RS09525 or WP_015958127.1) or (WP_003403338.1 or CLD_RS15815)

8. glutamate dehydrogenase (NAD), EC 1.4.1.4
   L-glutamate + Water + Nicotinamide adenine dinucleotide -> 2-Oxoglutarate + proton + Nicotinamide adenine dinucleotide - reduced + Ammonium  (cytosol)
   Genes: 498213.7.1866_6.peg

9. glutamate dehydrogenase (NADP), EC 1.4.1.4
   L-glutamate + Water + Nicotinamide adenine dinucleotide phosphate <-> 2-Oxoglutarate + proton + Nicotinamide adenine dinucleotide phosphate - reduced + Ammonium  (cytosol)
   Genes: 498213.7.1866_2.peg

10. L-Glutamate:NADP+ oxidoreductase (transaminating), EC 1.4.1.13
   2 L-glutamate + Nicotinamide adenine dinucleotide phosphate <-> 2-Oxoglutarate + L-glutamine + proton + Nicotinamide adenine dinucleotide phosphate - reduced  (cytosol)
   Genes: (CLD_RS08540 or CLD_RS16830) and CLD_RS14645

11. glutamate synthase (NADH2), EC 1.4.1.13
   2-Oxoglutarate + L-glutamine + proton + Nicotinamide adenine dinucleotide - reduced -> 2 L-glutamate + Nicotinamide adenine dinucleotide  (cytosol)
   Genes: 498213.7.1790_1.peg or 498213.7.3001_2.peg or 498213.7.3408_1.peg

Subsystem: Glutamate metabolism